Heme synthesis in Campylobacter jejuni subsp jejuni 55037
Subsystem of AGORA2 Campylobacter jejuni subsp jejuni 55037, a genome-scale metabolic model of Campylobacter jejuni subsp jejuni 55037, version 2.01. It holds 8 reactions and 9 genes.

1. Ferrochelatase, Cytosol (FCLTc)
   Fe2+ + Protoporphyrin => 2 H+ + Protoheme  (cytosol)
   Genes: CJE12_RS02910

2. glutamate-1-semialdehyde aminotransferase (G1SAT), EC 5.4.3.8
   L-Glutamate 1-semialdehyde <=> 5-Amino-4-oxopentanoate  (cytosol)
   Genes: CJE12_RS04600

3. Porphobilinogen Synthase (PPBNGS), EC 4.2.1.24
   2 5-Amino-4-oxopentanoate => 2 H2O + H+ + Porphobilinogen  (cytosol)
   Genes: CJE12_RS01385

4. Hydroxymethylbilane Synthase (HMBS), EC 2.5.1.61, 4.3.1.8
   H2O + 4 Porphobilinogen => Hydroxymethylbilane + 4 Ammonium  (cytosol)
   Genes: CJE12_RS02650

5. Uroporphyrinogen-Iii Synthase (UPP3S), EC 4.2.1.75
   Hydroxymethylbilane => H2O + Uroporphyrinogen III  (cytosol)
   Genes: (CJE12_RS02030 or WP_002877758.1) or WP_002877370.1

6. Uroporphyrinogen Decarboxylase (Uroporphyrinogen Iii) (UPPDC1), EC 4.1.1.37
   4 H+ + Uroporphyrinogen III => 4 CO2 + Coproporphyrinogen III  (cytosol)
   Genes: CJE12_RS07645

7. Coproporphyrinogen Oxidase (O2 Required) (CPPPGO), EC 1.3.3.3
   Coproporphyrinogen III + 2 H+ + O2 => 2 CO2 + 2 H2O + Protoporphyrinogen IX  (cytosol)
   Genes: CJE12_RS04285

8. uroporphyrinogen decarboxylase (uroporphyrinogen I) (UPPDC2b), EC 4.1.1.37
   UroporphyrinogenI + 4 H+ => 4 CO2 + Coproporphyrinogen I  (cytosol)
   Genes: CJE12_RS07645

Genes: CJE12_RS04285, CJE12_RS02910, CJE12_RS04600, CJE12_RS02650, CJE12_RS01385, CJE12_RS02030, WP_002877758.1, WP_002877370.1, CJE12_RS07645